1261061.4 (emmamglass/Gardnerella_Pangenome): genome-scale metabolic model of Gardnerella pickettii JCP7719
File 1261061.4.sbml in the GitHub repository emmamglass/Gardnerella_Pangenome.

The model has 748 reactions, 842 metabolites and 453 genes. Metabolites by compartment: cytosol 797, extracellular 45.
The model file names no subsystems; reactions are grouped by the subsystem or pathway that their identifiers have in BiGG, VMH, KEGG or MetaCyc, so a group may be only a fragment of its pathway.

Subsystems (reactions, genes):
- Reactions with no subsystem: 99, 64
- Purine metabolism: 67, 73
- Exchange and demand reactions: 46, 0
- Transport: 42, 0
- Pyrimidine metabolism: 38, 51
- Fatty acid biosynthesis: 37, 6
- Aminoacyl-tRNA biosynthesis: 20, 23
- Metabolism of xenobiotics by cytochrome P450: 20, 2
- Glycolysis / Gluconeogenesis: 19, 25
- Cysteine and methionine metabolism: 15, 17
- One carbon pool by folate: 14, 9
- Amino sugar and nucleotide sugar metabolism: 13, 11
- Pentose phosphate pathway: 13, 18
- Starch and sucrose metabolism: 13, 17
- Arginine and proline metabolism: 13, 10
- Phenylalanine, tyrosine and tryptophan biosynthesis: 12, 14
- Porphyrin and chlorophyll metabolism: 12, 13
- Folate biosynthesis: 11, 5
- Nicotinate and nicotinamide metabolism: 11, 15
- Alanine, aspartate and glutamate metabolism: 11, 14
- Glycine, serine and threonine metabolism: 9, 11
- Peptidoglycan biosynthesis: 8, 12
- Pantothenate and CoA biosynthesis: 8, 7
- Thiamine metabolism: 7, 5
- Fructose and mannose metabolism: 7, 7
- Ubiquinone and other terpenoid-quinone biosynthesis: 7, 4
- Terpenoid backbone biosynthesis: 7, 4
- Streptomycin biosynthesis: 6, 8
- Phenylalanine metabolism: 6, 9
- Selenocompound metabolism: 6, 14
- Galactose metabolism: 6, 8
- Drug metabolism - other enzymes: 6, 5
- Glycerophospholipid metabolism: 6, 5
- Propanoate metabolism: 5, 6
- Glycerolipid metabolism: 5, 6
- Tyrosine metabolism: 4, 4
- Drug metabolism - cytochrome P450: 4, 2
- Riboflavin metabolism: 4, 3
- Pyruvate metabolism: 4, 4
- Butanoate metabolism: 4, 3
- Limonene and pinene degradation: 4, 1
- Valine, leucine and isoleucine degradation: 4, 3
- Vitamin B6 metabolism: 4, 4
- Inositol phosphate metabolism: 4, 1
- Lysine biosynthesis: 3, 6
- Sphingolipid metabolism: 3, 4
- Nitrogen metabolism: 3, 5
- Glyoxylate and dicarboxylate metabolism: 3, 5
- Tryptophan metabolism: 3, 3
- Aminobenzoate degradation: 3, 3
- D-Glutamine and D-glutamate metabolism: 3, 4
- Valine, leucine and isoleucine biosynthesis: 3, 3
- Taurine and hypotaurine metabolism: 2, 2
- Carbon fixation in photosynthetic organisms: 2, 3
- Chloroalkane and chloroalkene degradation: 2, 3
- Naphthalene degradation: 2, 2
- Fatty Acid Degradation: 2, 3
- D-Alanine metabolism: 2, 4
- Glutathione metabolism: 2, 1
- Biotin metabolism: 2, 2
- Pentose and glucuronate interconversions: 2, 3
- Citrate cycle (TCA cycle): 2, 3
- Cyanoamino acid metabolism: 2, 1
- Methane metabolism: 2, 2
- base-degraded thiamine salvage: 1, 1
- Biosynthesis of ansamycins: 1, 2
- Retinol metabolism: 1, 1
- cyanate degradation: 1, 1
- Biosynthesis of unsaturated fatty acids: 1, 1
- Steroid hormone biosynthesis: 1, 1
- Styrene degradation: 1, 2
- superpathway of seleno-compound metabolism: 1, 2
- Caprolactam degradation: 1, 1
- molybdenum cofactor biosynthesis: 1, 2
- Glycosphingolipid biosynthesis - ganglio series: 1, 2
- Histidine metabolism: 1, 1
- enterobacterial common antigen biosynthesis: 1, 1
- N-Glycan biosynthesis: 1, 1
- Ascorbate and aldarate metabolism: 1, 1
- Phenylpropanoid biosynthesis: 1, 1
- S-methyl-5'-thioadenosine degradation III: 1, 1
- Fatty acid elongation: 1, 1
- Zeatin biosynthesis: 1, 1
- lactose degradation II: 1, 1
- Chlorocyclohexane and chlorobenzene degradation: 1, 1
- Sulfur metabolism: 1, 1
- Nitrotoluene degradation: 1, 1
- Butirosin and neomycin biosynthesis: 1, 1
- Steroid biosynthesis: 1, 0
- superpathway of phospholipid biosynthesis I (bacteria): 1, 0
- superpathway of chorismate metabolism: 1, 0
- superpathway of indole-3-acetate conjugate biosynthesis: 1, 0
- superpathway of coenzyme A biosynthesis III (mammals): 1, 0
- assimilatory sulfate reduction II: 1, 0
- L-methionine biosynthesis IV (archaea): 1, 0
- lovastatin biosynthesis: 1, 0
- L-tyrosine degradation III: 1, 0
- pyridoxal 5'-phosphate biosynthesis II: 1, 0
- oleate biosynthesis III (cyanobacteria): 1, 0
- hydrogen sulfide biosynthesis II (mammalian): 1, 0
- archaetidylserine and archaetidylethanolamine biosynthesis: 1, 0
- hydrogen production I: 1, 0
- nitrogen fixation I (ferredoxin): 1, 0

Biomass reaction Biomass Reaction: 0.4 Protein biosynthesis + 0.15 RNA transcription + 0.05 DNA replication + 0.05 Lipid + 0.2 Cofactor Pool + 20 H2O + 20 ATP => Biomass + 20 ADP + 20 Phosphate